Transport in Lysobacter capsici
Subsystem of KBase model GCF_001442785.1, a genome-scale metabolic model of Lysobacter capsici. It holds 50 reactions and 36 genes.
The model file names no subsystems; reactions are grouped by the subsystem or pathway that their identifiers have in BiGG, VMH, KEGG or MetaCyc, so a group may be only a fragment of its pathway.

- H+ [extracellular space] + Fumarate [extracellular space] <=> H+ [cytosol] + Fumarate [cytosol]. Transport of dicarboxylates, extracellular (EC 2.A.56.-.-), encoded by LC55x_RS06800 or LC55x_RS17370.
- Succinate [extracellular space] + H+ [extracellular space] <=> Succinate [cytosol] + H+ [cytosol]. Transport of succinate, extracellular (EC 2.A.56.-.-), encoded by LC55x_RS06800 or LC55x_RS17370.
- H2O [cytosol] + ATP [cytosol] + Pb [cytosol] => ADP [cytosol] + Phosphate [cytosol] + H+ [cytosol] + Pb [extracellular space]. Lead (Pb+2) ABC transporter, encoded by LC55x_RS11540 and LC55x_RS24195 and LC55x_RS02090.
- H+ [extracellular space] + ARSENOBETAINE [extracellular space] <=> H+ [cytosol] + ARSENOBETAINE [cytosol]. arsenobetaine transport in via proton symport, encoded by LC55x_RS07910.
- H2O [cytosol] + ATP [cytosol] + L-alanylglycine [extracellular space] => ADP [cytosol] + Phosphate [cytosol] + H+ [cytosol] + L-alanylglycine [cytosol]. oligopeptide-transporting ATPase (EC 3.6.3.23, 3.A.1.5.-), encoded by LC55x_RS22855 or LC55x_RS22860 or LC55x_RS02385.
- H2O [cytosol] + ATP [cytosol] + ala-L-Thr-L [extracellular space] => ADP [cytosol] + Phosphate [cytosol] + H+ [cytosol] + ala-L-Thr-L [cytosol]. Dipeptide transport via ABC system (ala-thr) (EC 3.A.1.5.-), encoded by LC55x_RS22855 or LC55x_RS22860 or LC55x_RS02385.
- PPi [cytosol] + H+ [cytosol] => PPi [extracellular space] + H+ [extracellular space]. phosphate ABC transporter permease protein, encoded by LC55x_RS07825.
- H2O [cytosol] + ATP [cytosol] + ala-L-glu-L [extracellular space] => ADP [cytosol] + Phosphate [cytosol] + H+ [cytosol] + ala-L-glu-L [cytosol]. Dipeptide transport via ABC system (ala-glu) (EC 3.A.1.5.-), encoded by LC55x_RS22855 or LC55x_RS22860 or LC55x_RS02385.
- Phosphoenolpyruvate [cytosol] + Salicin [extracellular space] <=> Pyruvate [cytosol] + Salicin-6P [cytosol]. salicin transport via PEP:Pyr PTS, encoded by LC55x_RS05835.
- H2O [cytosol] + ATP [cytosol] + Cys-Gly [extracellular space] => ADP [cytosol] + Phosphate [cytosol] + H+ [cytosol] + Cys-Gly [cytosol]. oligopeptide-transporting ATPase (EC 3.6.3.23, 3.A.1.5.-), encoded by LC55x_RS22855 or LC55x_RS22860 or LC55x_RS02385.
- (R)-3-Hydroxybutanoate [extracellular space] <=> (R)-3-Hydroxybutanoate [cytosol]. transport of (r)-3-hydroxybutanoate [extraorganism-cytosol](passive), encoded by LC55x_RS10675.
- NH3 [extracellular space] <=> NH3 [cytosol]. Ammonia transport via diffusion, encoded by LC55x_RS00885.
- H2O [cytosol] + ATP [cytosol] + Gly-Met [extracellular space] => ADP [cytosol] + Phosphate [cytosol] + H+ [cytosol] + Gly-Met [cytosol]. oligopeptide-transporting ATPase (EC 3.6.3.23, 3.A.1.5.-), encoded by LC55x_RS22855 or LC55x_RS22860 or LC55x_RS02385.
- 0.5 O2 [cytosol] + 2.5 H+ [cytosol] + Ubiquinol-8 [cytosol] => H2O [cytosol] + 2.5 H+ [extracellular space] + Ubiquinone-8 [cytosol]. cytochrome oxidase bo3 (ubiquinol-8: 2.5 protons), encoded by LC55x_RS11820 or LC55x_RS11810 or LC55x_RS11805 or LC55x_RS11815 or (LC55x_RS22585 and LC55x_RS22590 and LC55x_RS06680 and LC55x_RS06675) or LC55x_RS09695 or (LC55x_RS07155 and LC55x_RS07150).
- H+ [extracellular space] + Palmitate [extracellular space] <=> H+ [cytosol] + Palmitate [cytosol]. Hexadecanoate transport via proton symport, encoded by LC55x_RS24550 and LC55x_RS02060.
- H2O [cytosol] + ATP [cytosol] + ala-L-asp-L [extracellular space] => ADP [cytosol] + Phosphate [cytosol] + H+ [cytosol] + ala-L-asp-L [cytosol]. oligopeptide-transporting ATPase (EC 3.6.3.23, 3.A.1.5.-), encoded by LC55x_RS22855 or LC55x_RS22860 or LC55x_RS02385.
- H2O [cytosol] + ATP [cytosol] + Gly-Phe [extracellular space] => ADP [cytosol] + Phosphate [cytosol] + H+ [cytosol] + Gly-Phe [cytosol]. Gly-Phe ABC transporters (EC 3.A.1.5.-), encoded by LC55x_RS22855 or LC55x_RS22860 or LC55x_RS02385.
- H2O [cytosol] + ATP [cytosol] + Gly-Cys [extracellular space] => ADP [cytosol] + Phosphate [cytosol] + H+ [cytosol] + Gly-Cys [cytosol]. Gly-Cys ABC transporters (EC 3.A.1.5.-), encoded by LC55x_RS22855 or LC55x_RS22860 or LC55x_RS02385.
- H2O [cytosol] + ATP [cytosol] + Gly-Gln [extracellular space] => ADP [cytosol] + Phosphate [cytosol] + H+ [cytosol] + Gly-Gln [cytosol]. oligopeptide-transporting ATPase (EC 3.6.3.23, 3.A.1.5.-), encoded by LC55x_RS22855 or LC55x_RS22860 or LC55x_RS02385.
- Phosphate [cytosol] + H+ [cytosol] => Phosphate [extracellular space] + H+ [extracellular space]. Inorganic phosphate transporter (EC 2.A.20.-.-), encoded by LC55x_RS07825.
- Zn2+ [cytosol] + H+ [extracellular space] + K+ [extracellular space] <=> Zn2+ [extracellular space] + H+ [cytosol] + K+ [cytosol]. ZN2t4, encoded by LC55x_RS21080.
- H2O [cytosol] + ATP [cytosol] + Gly-Tyr [extracellular space] => ADP [cytosol] + Phosphate [cytosol] + H+ [cytosol] + Gly-Tyr [cytosol]. Gly-Try ABC transporters (EC 3.A.1.5.-), encoded by LC55x_RS22855 or LC55x_RS22860 or LC55x_RS02385.
- H+ [cytosol] + Na+ [extracellular space] <=> H+ [extracellular space] + Na+ [cytosol]. Proton sodium antiport, encoded by LC55x_RS19760 or LC55x_RS24935 or LC55x_RS24935.
- H+ [extracellular space] + BET [extracellular space] <=> H+ [cytosol] + BET [cytosol]. Glycine betaine transport via proton symport, reversible (EC 2.A.1.6.-), encoded by LC55x_RS07910.
- H+ [extracellular space] + Myristic acid [extracellular space] <=> H+ [cytosol] + Myristic acid [cytosol]. Tetradecanoate transport via proton symport, encoded by LC55x_RS24550 and LC55x_RS02060.
- Co2+ [cytosol] <=> Co2+ [extracellular space]. cobalt transport in/out via permease (no H+), encoded by LC55x_RS07000.
- 2-Oxoglutarate [extracellular space] + H+ [extracellular space] <=> 2-Oxoglutarate [cytosol] + H+ [cytosol]. Transport of a-ketoglutarate, extracellular (EC 2.A.1.6.-), encoded by LC55x_RS17365.
- H2O [cytosol] + ATP [cytosol] + Ala-Leu [extracellular space] => ADP [cytosol] + Phosphate [cytosol] + H+ [cytosol] + Ala-Leu [cytosol]. oligopeptide-transporting ATPase (EC 3.6.3.23, 3.A.1.5.-), encoded by LC55x_RS22855 or LC55x_RS22860 or LC55x_RS02385.
- H+ [extracellular space] + K+ [extracellular space] + Cd2+ [cytosol] <=> H+ [cytosol] + K+ [cytosol] + Cd2+ [extracellular space]. cadminum transport out via antiport, encoded by LC55x_RS21080.
- H2O [cytosol] + ATP [cytosol] + gly-asp-L [extracellular space] => ADP [cytosol] + Phosphate [cytosol] + H+ [cytosol] + gly-asp-L [cytosol]. oligopeptide-transporting ATPase (EC 3.6.3.23), encoded by LC55x_RS22855 or LC55x_RS22860 or LC55x_RS02385.
- H2O [cytosol] + ATP [cytosol] + gly-pro-L [extracellular space] => ADP [cytosol] + Phosphate [cytosol] + H+ [cytosol] + gly-pro-L [cytosol]. Dipeptide transport via ABC system (gly-pro-L) (EC 3.A.1.5.-), encoded by LC55x_RS22855 or LC55x_RS22860 or LC55x_RS02385.
- 0.5 O2 [cytosol] + 6 H+ [cytosol] + 2 Cytochrome c2+ [cytosol] <=> H2O [cytosol] + 4 H+ [extracellular space] + 2 Cytochrome c3+ [cytosol]. cytochrome-c oxidase (H+/e- = 2) (EC 1.9.3.1), encoded by LC55x_RS21265 and LC55x_RS02120 and LC55x_RS02135 and LC55x_RS02125.
- H2O [cytosol] + ATP [cytosol] + Gly-Leu [extracellular space] => ADP [cytosol] + Phosphate [cytosol] + H+ [cytosol] + Gly-Leu [cytosol]. Gly-Leu ABC transporters (EC 3.A.1.5.-), encoded by LC55x_RS22855 or LC55x_RS22860 or LC55x_RS02385.
- O2 [extracellular space] <=> O2 [cytosol]. O2 transport via diffusion, no gene assigned.
- H2O [cytosol] + ATP [cytosol] + gly-glu-L [extracellular space] => ADP [cytosol] + Phosphate [cytosol] + H+ [cytosol] + gly-glu-L [cytosol]. Dipeptide transport via ABC system (gly-glu), encoded by LC55x_RS22855 or LC55x_RS22860 or LC55x_RS02385.
- H2O [cytosol] + ATP [cytosol] + Ala-Gln [extracellular space] => ADP [cytosol] + Phosphate [cytosol] + H+ [cytosol] + Ala-Gln [cytosol]. oligopeptide-transporting ATPase (EC 3.6.3.23, 3.A.1.5.-), encoded by LC55x_RS22855 or LC55x_RS22860 or LC55x_RS02385.
- H2O [cytosol] + ATP [cytosol] + met-L-ala-L [extracellular space] => ADP [cytosol] + Phosphate [cytosol] + H+ [cytosol] + met-L-ala-L [cytosol]. Dipeptide transport via ABC system (met-ala) (EC 3.A.1.5.-), encoded by LC55x_RS22855 or LC55x_RS22860 or LC55x_RS02385.
- H2O [cytosol] + ATP [cytosol] + gly-asn-L [extracellular space] => ADP [cytosol] + Phosphate [cytosol] + H+ [cytosol] + gly-asn-L [cytosol]. Dipeptide transport via ABC system (gly-asn) (EC 3.A.1.5.-), encoded by LC55x_RS22855 or LC55x_RS22860 or LC55x_RS02385.
- H+ [extracellular space] + ocdca [extracellular space] <=> H+ [cytosol] + ocdca [cytosol]. Octadecanoate transport via proton symport, encoded by LC55x_RS24550 and LC55x_RS02060.
- H2O [cytosol] + ATP [cytosol] + Ala-His [extracellular space] => ADP [cytosol] + Phosphate [cytosol] + H+ [cytosol] + Ala-His [cytosol]. oligopeptide-transporting ATPase (EC 3.6.3.23, 3.A.1.5.-), encoded by LC55x_RS22855 or LC55x_RS22860 or LC55x_RS02385.
- H+ [extracellular space] + L-Malate [extracellular space] <=> H+ [cytosol] + L-Malate [cytosol]. Maltose permease MAL31 (EC 2.A.56.-.-), encoded by LC55x_RS17370.
- CO2 [extracellular space] <=> CO2 [cytosol]. CO2 transporter via diffusion, no gene assigned.
- 4-Hydroxy-benzylalcohol [cytosol] => 4-Hydroxy-benzylalcohol [extracellular space]. transport of 4-hydroxybenzyl alcohol [extraorganism-cytosol](passive), no gene assigned.
- Cl- [extracellular space] => Cl- [cytosol]. chlorideion transport out via diffusion, no gene assigned.
- H2O [cytosol] + ATP [cytosol] + Cu2+ [extracellular space] => ADP [cytosol] + Phosphate [cytosol] + Cu2+ [cytosol] + H+ [cytosol]. Copper transport via ABC system, encoded by LC55x_RS11540 and LC55x_RS24195 and LC55x_RS02090.
- H2O [cytosol] + ATP [cytosol] + Cu2+ [cytosol] => ADP [cytosol] + Phosphate [cytosol] + Cu2+ [extracellular space] + H+ [cytosol]. Copper-transporting ATPase (EC 3.6.3.-, 3.6.3.4, 3.A.3.-.-), encoded by LC55x_RS11540 and LC55x_RS24195 and LC55x_RS02090.
- H2O [cytosol] + ATP [cytosol] + Mg [extracellular space] => ADP [cytosol] + Phosphate [cytosol] + H+ [cytosol] + Mg [cytosol]. Mg2+-importing ATPase (EC 3.6.3.2, 7.2.2.m), no gene assigned.
- Mg [cytosol] <=> Mg [extracellular space]. magnesium transport in/out via permease (no H+) (EC 1.A.35.-.-), encoded by LC55x_RS07000.
- L-Proline [cytosol] <=> L-Proline [extracellular space]. EX_pro_L_e, encoded by LC55x_RS18175.
- H+ [extracellular space] + L-Proline [extracellular space] <=> H+ [cytosol] + L-Proline [cytosol]. L-proline transport in via proton symport, encoded by LC55x_RS18175.